Inositol phosphate metabolism - Dyella sp. M7H15-1
KEGG pathway dye00562
Organism: Dyella sp. M7H15-1 (Prokaryotes > Bacteria > other Gammaproteobacteria > Dyella)
The steps and any description are KEGG's general ones. This genome's genes are matched to them by orthology.
Class: Metabolism > Carbohydrate metabolism

Reactions
* 1D-myo-Inositol 3-phosphate => myo-Inositol. 1D-myo-Inositol 3-phosphate + H2O <=> myo-Inositol + Orthophosphate (R01187, EC 3.1.3.25). Catalysed by myo-inositol-1(or 4)-monophosphatase: EO087_04010.
* 1-Phosphatidyl-D-myo-inositol => Inositol 1-phosphate. 1-Phosphatidyl-D-myo-inositol + H2O <=> Inositol 1-phosphate + 1,2-Diacyl-sn-glycerol (R03332, EC 3.1.4.3). Catalysed by phospholipase C: EO087_09870.
* Inositol 1-phosphate => myo-Inositol. Inositol 1-phosphate + H2O <=> myo-Inositol + Orthophosphate (R01185, EC 3.1.3.25). Catalysed by myo-inositol-1(or 4)-monophosphatase: EO087_04010.
* myo-Inositol 4-phosphate => myo-Inositol. myo-Inositol 4-phosphate + H2O <=> myo-Inositol + Orthophosphate (R01186, EC 3.1.3.25). Catalysed by myo-inositol-1(or 4)-monophosphatase: EO087_04010.
